2702.94 (emmamglass/bacterialvaginosis_interactions): Pantothenate and CoA biosynthesis
Organism: Gardnerella vaginalis
11 reactions and 9 genes.
The model file names no subsystems; reactions are grouped by the subsystem or pathway that their identifiers have in BiGG, VMH, KEGG or MetaCyc, so a group may be only a fragment of its pathway.
Gene identifiers with a prefix, such as bang:BBAG_1461, appear to be sequence matches in KEGG and can belong to other species.

- Pantetheine + ATP <-> Phosphopantetheine + ADP + H+ in the cytosol. ATP:pantothenate 4'-phosphotransferase (EC 2.7.1.33, 2.7.1.34), encoded by bang:BBAG_1461.
- ATP + Phosphopantetheine -> PPi + Dephospho-CoA in the cytosol. Pantetheine-Phosphate Adenylyltransferase (EC 2.7.7.3), encoded by bast:BAST_0346.
- Dephospho-CoA + ATP -> CoA + ADP + H+ in the cytosol. Dephospho-Coa Kinase (EC 2.7.1.24), encoded by pdo:PSDT_0930.
- N-Pantothenoylcysteine + ATP <-> (R)-4'-Phosphopantothenoyl-L-cysteine + ADP + H+ in the cytosol. ATP:pantothenate 4'-phosphotransferase (EC 2.7.1.33), encoded by bang:BBAG_1461.
- 2 Pyruvate + H+ -> ALCTT + CO2 in the cytosol. Acetolactate Synthase (EC 2.2.1.6), encoded by btp:D805_0308 or bsca:BBSC_2168.
- NADPH + H+ + ALCTT <-> NADP + 2,3-Dihydroxy-isovalerate in the cytosol. 2,3-Dihydroxy-3-Methylbutanoate:Nadp+ Oxidoreductase (Isomerizing) (EC 1.1.1.86), encoded by bbv:HMPREF9228_0108.
- 2,3-Dihydroxy-isovalerate -> H2O + 3-Methyl-2-oxobutanoate in the cytosol. 2,3-Dihydroxy-3-methylbutanoate hydro-lyase (EC 4.2.1.9), encoded by bpsp:AH67_03480.
- Pantoate + NADP <-> 2-Dehydropantoate + NADPH + H+ in the cytosol. (R)-Pantoate:NADP+ 2-oxidoreductase (EC 1.1.1.169), encoded by gva:HMPREF0424_1333.
- apo-ACP + CoA <-> Adenosine 3-5-bisphosphate + ACP in the cytosol. CoA:apo-[acyl-carrier-protein] pantetheinephosphotransferase (EC 2.7.8.-, 2.7.8.7), encoded by bast:BAST_1437.
- H2O + Pantetheine <-> PAN + Cysteamine in the cytosol. (R)-pantetheine amidohydrolase (EC 3.5.1.92), no gene assigned.
- PAN + ATP <-> 4-phosphopantothenate + ADP + H+ in the cytosol. ATP:pantothenate 4'-phosphotransferase (EC 2.7.1.33), encoded by bang:BBAG_1461.